MetaCyc:salicylate biosynthesis II in an organism or community that the file does not name
Subsystem of Model Exported from COBRA Toolbox (emilpaulitz/PCM), a genome-scale metabolic model of an organism or community that the file does not name. It holds 4 reactions and 2 genes.

1. chorismate hydroxymutase, EC 5.4.4.2
   2 H+, proton + Chorismate + 2.85024 prot_Q9M9V6 => Isochorismate  (chloroplast)
   Genes: At1g18870
   Rhea 18985, 18986; KEGG R01717; MetaNetX MNXR100784

2. chorismate hydroxymutase (reversible), EC 5.4.4.2
   Isochorismate + 9.62747 prot_Q9M9V6 => 2 H+, proton + Chorismate  (chloroplast)
   Genes: At1g18870
   Rhea 18985, 18986; KEGG R01717; MetaNetX MNXR100784

3. chorismate hydroxymutase, EC 5.4.4.2
   2 H+, proton + Chorismate + 2.85887 prot_Q9S7H8 => Isochorismate  (chloroplast)
   Genes: At1g74710
   Rhea 18985, 18986; KEGG R01717; MetaNetX MNXR100784

4. chorismate hydroxymutase (reversible), EC 5.4.4.2
   Isochorismate + 9.65664 prot_Q9S7H8 => 2 H+, proton + Chorismate  (chloroplast)
   Genes: At1g74710
   Rhea 18985, 18986; KEGG R01717; MetaNetX MNXR100784

Genes: At1g18870, At1g74710